AGORA2 Acinetobacter baumannii AB TG27339: Purine synthesis
Organism: Acinetobacter baumannii AB TG27339
12 reactions and 10 genes.

1. adenylsuccinate lyase (ADSL1r), EC 4.3.2.2
   N6-(1,2-Dicarboxyethyl)-AMP <-> AMP + Fumarate  (cytosol)
   Genes: B784_RS0112155

2. adenylosuccinate lyase (ADSL2r), EC 4.3.2.2
   (S)-2-[5-Amino-1-(5-phospho-D-ribosyl)imidazole-4-carboxamido]succinate <-> 5-Amino-1-(5-Phospho-D-ribosyl)imidazole-4-carboxamide + Fumarate  (cytosol)
   Genes: B784_RS0112155

3. Phosphoribosylaminoimidazolecarboxamide Formyltransferase (AICART), EC 2.1.2.3
   10-Formyltetrahydrofolate + 5-Amino-1-(5-Phospho-D-ribosyl)imidazole-4-carboxamide <-> 5-Formamido-1-(5-phospho-D-ribosyl)imidazole-4-carboxamide + 5,6,7,8-Tetrahydrofolate  (cytosol)
   Genes: 1221287.3.682_12.peg

4. IMP Cyclohydrolase (IMPC), EC 2.1.2.3, 3.5.4.10
   Water + IMP <-> 5-Formamido-1-(5-phospho-D-ribosyl)imidazole-4-carboxamide  (cytosol)
   Genes: 1221287.3.682_12.peg

5. Glutamine Phosphoribosyldiphosphate Amidotransferase (GLUPRT), EC 2.4.2.14
   L-glutamine + Water + 5-Phospho-alpha-D-ribose 1-diphosphate -> L-glutamate + Diphosphate + 5-Phospho-beta-D-ribosylamine  (cytosol)
   Genes: 1221287.3.3079.peg

6. phosphoribosylglycinamide synthetase (PRAGS), EC 6.3.4.13
   ATP + Glycine + 5-Phospho-beta-D-ribosylamine -> ADP + N1-(5-Phospho-D-ribosyl)glycinamide + proton + hydrogenphosphate  (cytosol)
   Genes: 1221287.3.681.peg

7. phosphoribosylglycinamide formyltransferase, irreversible (GARFTi), EC 2.1.2.2
   10-Formyltetrahydrofolate + N1-(5-Phospho-D-ribosyl)glycinamide -> N2-Formyl-N1-(5-phospho-D-ribosyl)glycinamide + proton + 5,6,7,8-Tetrahydrofolate  (cytosol)
   Genes: 1221287.3.2186_3.peg

8. Phosphoribosylformylglycinamidine Synthase (PRFGS), EC 6.3.5.3
   ATP + N2-Formyl-N1-(5-phospho-D-ribosyl)glycinamide + L-glutamine + Water -> ADP + 2-(Formamido)-N1-(5-phospho-D-ribosyl)acetamidine + L-glutamate + proton + hydrogenphosphate  (cytosol)
   Genes: 1221287.3.2162_5_6.peg or 1221287.3.2162_5_6.peg

9. phosphoribosylaminoimidazole synthase (PRAIS), EC 6.3.3.1
   ATP + 2-(Formamido)-N1-(5-phospho-D-ribosyl)acetamidine -> ADP + 5-amino-1-(5-phospho-D-ribosyl)imidazole + 2 proton + hydrogenphosphate  (cytosol)
   Genes: 1221287.3.2185_8.peg

10. Phosphoribosylaminoimidazole carboxylase (AIRC4), EC 4.1.1.21
   5-amino-1-(5-phospho-D-ribosyl)imidazole + ATP + Bicarbonate -> 5-amino-1-(5-phospho-D-ribosyl)imidazole-4-carboxylate + ADP + proton + hydrogenphosphate  (cytosol)
   Genes: 1221287.3.167_9.peg

11. phosphoribosylaminoimidazolesuccinocarboxamide synthase (PRASCSi), EC 6.3.2.6
   5-amino-1-(5-phospho-D-ribosyl)imidazole-4-carboxylate + L-aspartate + ATP -> (S)-2-[5-Amino-1-(5-phospho-D-ribosyl)imidazole-4-carboxamido]succinate + ADP + proton + hydrogenphosphate  (cytosol)
   Genes: 1221287.3.1410_10.peg

12. GAR transformylase-T (GART), EC 2.1.2.-
   ATP + Formate + N1-(5-Phospho-D-ribosyl)glycinamide -> ADP + N2-Formyl-N1-(5-phospho-D-ribosyl)glycinamide + proton + hydrogenphosphate  (cytosol)
   Genes: B784_RS0116890

Genes: B784_RS0112155, 1221287.3.682_12.peg, 1221287.3.167_9.peg, 1221287.3.2186_3.peg, B784_RS0116890, 1221287.3.3079.peg, 1221287.3.681.peg, 1221287.3.2185_8.peg, 1221287.3.1410_10.peg, 1221287.3.2162_5_6.peg